One subsystem of 1747.94 (emmamglass/Bacterial_Pathogens_GENRE_Database), a genome-scale metabolic model of Cutibacterium acnes: 12 reactions and 20 genes.
The model file names no subsystems; reactions are grouped by the subsystem or pathway that their identifiers have in BiGG, VMH, KEGG or MetaCyc, so a group may be only a fragment of its pathway.
The model names genes by KEGG entries, such as pad:TIIST44_00160. These are probably homologs, not this organism's own genes.

reaction | equation | compartment | EC | gene rule | PMID
Complex_II | Succinate + Q ⇌ Fumarate + QH2 | cytosol | 1.3.5.1 | pad:TIIST44_00160 or cacn:RN83_05105 or pak:HMPREF0675_4492 or tdf:H9L22_16675 or pad:TIIST44_09885 or caba:SBC2_75270 or pad:TIIST44_09880 or xya:ET471_09525 or pad:TIIST44_00165 | -
Fumarate Hydratase | L-Malate ⇌ H2O + Fumarate | cytosol | 4.2.1.2 | pad:TIIST44_04280 | -
Succinate Thiokinase | ATP + CoA + Succinate ⇌ ADP + Phosphate + Succinyl-CoA | cytosol | 6.2.1.5 | pad:TIIST44_01595 or pad:TIIST44_01590 | -
2-oxoacid dehydrogenase family protein | Dihydrolipoamide-E + Succinyl-CoA ⇌ S-Succinyldihydrolipoamide-E + CoA | cytosol | 2.3.1.61 | pad:TIIST44_10990 | -
2-oxoglutarate dehydrogenase E1 component, putative / oxoglutarate decarboxylase, putative / alpha-ketoglutaric dehydrogenase, putative | 3-Carboxy-1-hydroxypropyl-ThPP + Enzyme N6-(lipoyl)lysine ⇌ TPP + S-Succinyldihydrolipoamide-E | cytosol | 1.2.4.2 | pac:PPA1261 | -
2-Oxoglutarate Dehydrogenase E1 Component, Putative / Oxoglutarate Decarboxylase, Putative / Alpha-Ketoglutaric Dehydrogenase, Putative | 2-Oxoglutarate + TPP + H+ → 3-Carboxy-1-hydroxypropyl-ThPP + CO2 | cytosol | 1.2.4.2 | pac:PPA1261 | -
Malate Dehydrogenase (Nad) | NAD + L-Malate ⇌ NADH + Oxaloacetate + H+ | cytosol | 1.1.1.299, 1.1.1.37 | pad:TIIST44_01520 | -
Citrate Synthase | H2O + Acetyl-CoA + Oxaloacetate → CoA + H+ + Citrate | cytosol | 2.3.3.1, 2.3.3.16, 2.3.3.3 | pad:TIIST44_04175 or pac:PPA1423 | -
Aconitate Hydratase | Citrate ⇌ H2O + cis-Aconitate | cytosol | 4.2.1.3, 4.2.1.4 | pad:TIIST44_09315 or hyf:DTO96_101282 | -
Aconitate Hydratase, Cytoplasmic, Putative / Citrate Hydro-Lyase/Aconitase, Putative | cis-Aconitate + H2O ⇌ Isocitrate | cytosol | 4.2.1.3 | pad:TIIST44_09315 or hyf:DTO96_101282 | -
Isocitrate:Nadp+ Oxidoreductase | NADP + Isocitrate ⇌ NADPH + H+ + Oxalosuccinate | cytosol | 1.1.1.42 | pad:TIIST44_01510 | -
IDH (ambiguous) | Oxalosuccinate + H+ → CO2 + 2-Oxoglutarate | cytosol | 1.1.1.42, 4.1.1.- | pad:TIIST44_01510 | -

Subsystem: Citrate cycle (TCA cycle)